Model Exported from COBRA Toolbox (hongzhonglu/yeast_GEM_multi_omics_analysis): Transport [c, n]
Organism: Saccharomyces cerevisiae S288C
49 reactions.

1. 1D-myo-inositol 1,3,4,5,6-pentakisphosphate diffusion
   myo-inositol 1,3,4,5,6-pentakisphosphate (s_1156) ⇌ myo-inositol 1,3,4,5,6-pentakisphosphate (s_1157)  (cytoplasm)

2. 2-oxoglutarate transport
   2-oxoglutarate (s_0180) ⇌ 2-oxoglutarate (s_0183)  (cytoplasm)

3. acetate transport
   acetate (s_0362) ⇌ acetate (s_0366)  (cytoplasm)

4. acetyl-CoA transport
   acetyl-CoA (s_0373) ⇌ acetyl-CoA (s_0377)  (cytoplasm)

5. ADP transport
   ADP (s_0394) ⇌ ADP (s_0398)  (cytoplasm)

6. AMP transport
   AMP (s_0425) ⇌ AMP (s_0423)  (cytoplasm)

7. ATP diffusion
   ATP (s_0434) ⇌ ATP (s_0438)  (cytoplasm)

8. bicarbonate transport
   bicarbonate (s_0445) ⇌ bicarbonate (s_0448)  (cytoplasm)

9. CDP transport
   CDP (s_0467) ⇌ CDP (s_0468)  (cytoplasm)

10. CO2 transport
   carbon dioxide (s_0461) ⇌ carbon dioxide (s_0456)  (cytoplasm)

11. coenzyme A transport
   coenzyme A (s_0529) ⇌ coenzyme A (s_0533)  (cytoplasm)

12. dADP transport
   dADP (s_0582) ⇌ dADP (s_0583)  (cytoplasm)

13. dCDP transport
   dCDP (s_0587) ⇌ dCDP (s_0588)  (cytoplasm)

14. deamino-NAD+ diffusion
   deamido-NAD(+) (s_0591) ⇌ deamido-NAD(+) (s_0593)  (cytoplasm)

15. dGDP transport
   dGDP (s_0613) ⇌ dGDP (s_0614)  (cytoplasm)

16. dUDP diffusion
   dUDP (s_0652) ⇌ dUDP (s_0653)  (cytoplasm)

17. dUMP transport
   dUMP (s_0654) ⇌ dUMP (s_0655)  (cytoplasm)

18. GDP transport
   GDP (s_0739) ⇌ GDP (s_0742)  (cytoplasm)

19. H+ diffusion
   H+ (s_0794) ⇌ H+ (s_0800)  (cytoplasm)

20. hydrogen peroxide transport
   hydrogen peroxide (s_0837) ⇌ hydrogen peroxide (s_0839)  (cytoplasm)

21. inositol hexakisphosphate transport
   myo-inositol hexakisphosphate (s_1158) ⇌ myo-inositol hexakisphosphate (s_1159)  (cytoplasm)

22. L-glutamate transport
   L-glutamate (s_0991) ⇌ L-glutamate (s_0994)  (cytoplasm)

23. L-glutamine transport
   L-glutamine (s_0999) ⇌ L-glutamine (s_1001)  (cytoplasm)

24. nicotinamide diffusion
   nicotinamide (s_1216) ⇌ nicotinamide (s_1217)  (cytoplasm)

25. NMN transport
   NMN (s_1224) ⇌ NMN (s_1227)  (cytoplasm)

26. UMP transport
   UMP (s_1545) ⇌ UMP (s_1548)  (cytoplasm)

27. water diffusion
   H2O (s_0803) ⇌ H2O (s_0808)  (cytoplasm)

28. 1-phosphatidyl-1D-myo-inositol 4,5-bisphosphate (1-16:0, 2-16:1) transport, nucleus-cytoplasm
   1-phosphatidyl-1D-myo-inositol 4,5-bisphosphate (1-16:0, 2-16:1) (s_3400) ⇌ 1-phosphatidyl-1D-myo-inositol 4,5-bisphosphate (1-16:0, 2-16:1) (s_3496)  (cytoplasm)

29. 1-phosphatidyl-1D-myo-inositol 4,5-bisphosphate (1-16:1, 2-16:1) transport, nucleus-cytoplasm
   1-phosphatidyl-1D-myo-inositol 4,5-bisphosphate (1-16:1, 2-16:1) (s_3401) ⇌ 1-phosphatidyl-1D-myo-inositol 4,5-bisphosphate (1-16:1, 2-16:1) (s_3499)  (cytoplasm)

30. 1-phosphatidyl-1D-myo-inositol 4,5-bisphosphate (1-18:0, 2-16:1) transport, nucleus-cytoplasm
   1-phosphatidyl-1D-myo-inositol 4,5-bisphosphate (1-18:0, 2-16:1) (s_3402) ⇌ 1-phosphatidyl-1D-myo-inositol 4,5-bisphosphate (1-18:0, 2-16:1) (s_3501)  (cytoplasm)

31. 1-phosphatidyl-1D-myo-inositol 4,5-bisphosphate (1-18:1, 2-16:1) transport, nucleus-cytoplasm
   1-phosphatidyl-1D-myo-inositol 4,5-bisphosphate (1-18:1, 2-16:1) (s_3403) ⇌ 1-phosphatidyl-1D-myo-inositol 4,5-bisphosphate (1-18:1, 2-16:1) (s_3503)  (cytoplasm)

32. 1-phosphatidyl-1D-myo-inositol 4,5-bisphosphate (1-16:0, 2-18:1) transport, nucleus-cytoplasm
   1-phosphatidyl-1D-myo-inositol 4,5-bisphosphate (1-16:0, 2-18:1) (s_3404) ⇌ 1-phosphatidyl-1D-myo-inositol 4,5-bisphosphate (1-16:0, 2-18:1) (s_3505)  (cytoplasm)

33. 1-phosphatidyl-1D-myo-inositol 4,5-bisphosphate (1-16:1, 2-18:1) transport, nucleus-cytoplasm
   1-phosphatidyl-1D-myo-inositol 4,5-bisphosphate (1-16:1, 2-18:1) (s_3405) ⇌ 1-phosphatidyl-1D-myo-inositol 4,5-bisphosphate (1-16:1, 2-18:1) (s_3507)  (cytoplasm)

34. 1-phosphatidyl-1D-myo-inositol 4,5-bisphosphate (1-18:0, 2-18:1) transport, nucleus-cytoplasm
   1-phosphatidyl-1D-myo-inositol 4,5-bisphosphate (1-18:0, 2-18:1) (s_3406) ⇌ 1-phosphatidyl-1D-myo-inositol 4,5-bisphosphate (1-18:0, 2-18:1) (s_3509)  (cytoplasm)

35. 1-phosphatidyl-1D-myo-inositol 4,5-bisphosphate (1-18:1, 2-18:1) transport, nucleus-cytoplasm
   1-phosphatidyl-1D-myo-inositol 4,5-bisphosphate (1-18:1, 2-18:1) (s_3407) ⇌ 1-phosphatidyl-1D-myo-inositol 4,5-bisphosphate (1-18:1, 2-18:1) (s_3511)  (cytoplasm)

36. diglyceride (1-16:0, 2-16:1) transport, nucleus-cytoplasm
   diglyceride (1-16:0, 2-16:1) (s_3513) ⇌ diglyceride (1-16:0, 2-16:1) (s_3497)  (cytoplasm)

37. diglyceride (1-16:1, 2-16:1) transport, nucleus-cytoplasm
   diglyceride (1-16:1, 2-16:1) (s_3514) ⇌ diglyceride (1-16:1, 2-16:1) (s_3500)  (cytoplasm)

38. diglyceride (1-18:0, 2-16:1) transport, nucleus-cytoplasm
   diglyceride (1-18:0, 2-16:1) (s_3515) ⇌ diglyceride (1-18:0, 2-16:1) (s_3502)  (cytoplasm)

39. diglyceride (1-18:1, 2-16:1) transport, nucleus-cytoplasm
   diglyceride (1-18:1, 2-16:1) (s_3516) ⇌ diglyceride (1-18:1, 2-16:1) (s_3504)  (cytoplasm)

40. diglyceride (1-16:0, 2-18:1) transport, nucleus-cytoplasm
   diglyceride (1-16:0, 2-18:1) (s_3517) ⇌ diglyceride (1-16:0, 2-18:1) (s_3506)  (cytoplasm)

41. diglyceride (1-16:1, 2-18:1) transport, nucleus-cytoplasm
   diglyceride (1-16:1, 2-18:1) (s_3518) ⇌ diglyceride (1-16:1, 2-18:1) (s_3508)  (cytoplasm)

42. diglyceride (1-18:0, 2-18:1) transport, nucleus-cytoplasm
   diglyceride (1-18:0, 2-18:1) (s_3519) ⇌ diglyceride (1-18:0, 2-18:1) (s_3510)  (cytoplasm)

43. diglyceride (1-18:1, 2-18:1) transport, nucleus-cytoplasm
   diglyceride (1-18:1, 2-18:1) (s_3520) ⇌ diglyceride (1-18:1, 2-18:1) (s_3512)  (cytoplasm)

44. ADP-ribose transport
   ADP-ribose (s_3761) ⇌ ADP-ribose (s_0402)  (cytoplasm)
   Note: added after Gapfilling (PR #185); unknown transporter

45. UDP transport
   UDP (s_1538) ⇌ UDP (s_1540)  (cytoplasm)
   Note: added after Gapfilling (PR #185); unknown transporter

46. TRX1 disulphide transport
   TRX1 disulphide (s_1620) ⇌ TRX1 disulphide (s_1622)  (cytoplasm)

47. (R)-acetoin transport
   (R)-acetoin (s_0020) + H+ (s_0794) ⇌ H+ (s_0800) + (R)-acetoin (s_3751)  (cytoplasm)
   Note: added after Gapfilling (PR #185); unknown transporter

48. S-adenosyl-L-methionine transport
   S-adenosyl-L-methionine (s_1416) ⇌ S-adenosyl-L-methionine (s_3818)  (cytoplasm)

49. polyphosphate transport, c-n
   H+ (s_0794) + polyphosphate (s_4018) ⇌ H+ (s_0800) + polyphosphate (s_4292)  (cytoplasm)
   Note: Volatile esters and polyphosphate curation (PR #337)